Gut microbiome atlas model msp_0506: Butanoate metabolism
Organism: Dorea formicigenerans (metagenomic species pangenome msp_0506)
7 reactions.
The model file names no subsystems; reactions are grouped by the subsystem or pathway that their identifiers have in BiGG, VMH, KEGG or MetaCyc, so a group may be only a fragment of its pathway.

- NAD + CoA + Butanal => NADH + H+ + Butyryl-CoA in the cytosol. butyraldehyde:NAD+ oxidoreductase (CoA-acetylating) (EC 1.2.1.10, 1.2.1.57), no gene assigned.
- Acetate + Butyryl-CoA => Acetyl-CoA + Butyrate in the cytosol. Butanoyl-CoA:acetate CoA-transferase (EC 2.8.3.8), no gene assigned.
- Acetyl-CoA + 2-Hydroxyglutarate <=> Acetate + 2-Hydroxyglutaryl-CoA in the cytosol. (E)-Glutaconate CoA-transferase (EC 2.8.3.12), no gene assigned.
- H2O + Glutaconyl-1-CoA <=> 2-Hydroxyglutaryl-CoA in the cytosol. rxn02768 (EC 4.2.1.-), no gene assigned.
- NADH + H+ + Butanal => NAD + n-Butanol in the cytosol. rxn02527 (EC 1.1.1.-), no gene assigned.
- NADPH + H+ + Butanal <=> NADP + n-Butanol in the cytosol. rxn02528 (EC 1.1.1.-), no gene assigned.
- H2O + NAD + 3-Butyn-1-al => NADH + 2 H+ + 3-Butynoate in the cytosol. 3-Butyn-1-al:NAD+ oxidoreductase (EC 1.2.1.3), no gene assigned.